Galactose metabolism in Vagococcus fluvialis bH819
Subsystem of AGORA2 Vagococcus fluvialis bH819, a genome-scale metabolic model of Vagococcus fluvialis bH819, version 2.01. It holds 6 reactions and 8 genes.

- H2O + Lactose 6-phosphate <-> 6-Phospho-D-galactose + beta D-glucose in the cytosol. 6-phospho-beta-galactosidase (EC 3.2.1.85), encoded by FM121_RS02650.
- 6-Phospho-D-galactose <-> D-Tagatose 6-phosphate in the cytosol. galactose-6-phosphate isomerase (EC 5.3.1.26), encoded by FM121_RS02620 or FM121_RS02625.
- D-galactopyranose 1-phosphate + H+ + UTP <-> Diphosphate + UDP-D-galactose(2-) in the cytosol. Galactose-1-Phosphate Uridylyltransferase (EC 2.7.7.10, 2.7.7.64), encoded by FM121_RS11845.
- UDPglucose <-> UDP-D-galactose(2-) in the cytosol. UDPglucose 4-Epimerase (EC 5.1.3.2), encoded by FM121_RS04095 or FM121_RS11840.
- D-Glucose 1-phosphate + H+ + UTP <-> Diphosphate + UDPglucose in the cytosol. UTP-Glucose-1-Phosphate Uridylyltransferase (EC 2.7.7.9), encoded by FM121_RS10420.
- D-Tagatose 1,6-biphosphate <-> Dihydroxyacetone phosphate + Glyceraldehyde 3-phosphate in the cytosol. Tagatose-bisphosphate aldolase (EC 4.1.2.40), encoded by FM121_RS02635.